One subsystem of Achromobacter xylosoxidans GCA_014529725.1 (cristalzucsd/Achromobacter_xylosoxidans), a genome-scale metabolic model of Achromobacter xylosoxidans: 28 reactions and 66 genes.
The model file names no subsystems; reactions are grouped by the subsystem or pathway that their identifiers have in BiGG, VMH, KEGG or MetaCyc, so a group may be only a fragment of its pathway.

1. Glycerol-3-phosphate dehydrogenase (ubiquinone-8)
   Glycerol 3-phosphate + Ubiquinone-8 -> Dihydroxyacetone phosphate + Ubiquinol-8  (cytoplasm)
   Genes: G_MBC9904323__46__1

2. Thioredoxin reductase (NADPH), EC 1.8.1.9, 1.6.4.5
   H+ + Oxidized thioredoxin + NADPH -> NADP+ + Reduced thioredoxin  (cytoplasm)
   Genes: G_MBC9905591__46__1 or G_MBC9903584__46__1 or G_MBC9904265__46__1

3. NADH dehydrogenase (ubiquinone-8 )
   H+ + Ubiquinone-8 + NADH -> NAD+ + Ubiquinol-8  (cytoplasm)
   Genes: G_MBC9903083__46__1 or (G_MBC9903952__46__1 and G_MBC9903951__46__1 and G_MBC9903950__46__1 and G_MBC9903949__46__1 and G_MBC9903948__46__1 and G_MBC9903947__46__1 and G_MBC9903946__46__1 and G_MBC9903945__46__1 and G_MBC9903944__46__1 and G_MBC9903943__46__1 and G_MBC9903942__46__1 and G_MBC9903941__46__1 and G_MBC9903940__46__1)

4. NAD(P) transhydrogenase (periplasm), EC 1.6.1.1
   2 H+ [periplasm] + NADP+ [cytoplasm] + NADH [cytoplasm] -> 2 H+ [cytoplasm] + NAD+ [cytoplasm] + NADPH [cytoplasm]
   Genes: G_MBC9905438__46__1 and G_MBC9905436__46__1

5. ATP synthase (four protons for one ATP) (periplasm), EC 3.6.3.14
   4 H+ [periplasm] + ADP [cytoplasm] + Phosphate [cytoplasm] <-> 3 H+ [cytoplasm] + ATP [cytoplasm] + H2O [cytoplasm]
   Genes: G_MBC9905572__46__1 and G_MBC9905572__46__1 and G_MBC9905572__46__1 and G_MBC9905569__46__1 and G_MBC9905568__46__1 and G_MBC9905568__46__1 and (G_MBC9905566__46__1 or G_MBC9905566__46__1) and G_MBC9905565__46__1

6. Cytochrome oxidase bd (ubiquinol-8: 2 protons) (periplasm)
   2 H+ [cytoplasm] + 0.5 O2 [cytoplasm] + Ubiquinol-8 [cytoplasm] -> 2 H+ [periplasm] + H2O [cytoplasm] + Ubiquinone-8 [cytoplasm]
   Genes: (G_MBC9905974__46__1 or G_MBC9903196__46__1 or G_MBC9905140__46__1) and (G_MBC9905975__46__1 or G_MBC9903197__46__1 or G_MBC9905141__46__1) and G_MBC9905142__46__1

7. L-Lactate dehydrogenase (ubiquinone), EC 1.1.2.3
   Ubiquinone-8 + L-Lactate -> Ubiquinol-8 + Pyruvate  (cytoplasm)
   Genes: G_MBC9906028__46__1 or G_MBC9902631__46__1 or G_MBC9904981__46__1 or G_MBC9905113__46__1

8. Pyruvate oxidase
   H2O + Ubiquinone-8 + Pyruvate -> Acetate + Ubiquinol-8 + CO2  (cytoplasm)
   Genes: G_MBC9902681__46__1

9. NADPH Quinone Reductase (Ubiquinone-8)
   H+ + Ubiquinone-8 + NADPH -> Ubiquinol-8 + NADP+  (cytoplasm)
   Genes: G_MBC9903942__46__1 or G_MBC9904291__46__1 or G_MBC9903940__46__1 or G_MBC9903941__46__1

10. Polyphosphate kinase
   ATP + Diphosphate -> Inorganic triphosphate + ADP  (cytoplasm)
   Genes: G_MBC9906509__46__1

11. Polyphosphate kinase
   Phosphate + ATP -> ADP + Diphosphate  (cytoplasm)
   Genes: G_MBC9906509__46__1

12. Quinol monooxygenase (Ubiquinol-8)
   2 O2 + Ubiquinol-8 -> 2 H+ + 2 Superoxide anion + Ubiquinone-8  (cytoplasm)

13. Hydrogenase (ubiquinone-8: 2 protons) (periplasm)
   2 H+ [cytoplasm] + Ubiquinone-8 [cytoplasm] + Hydrogen [cytoplasm] -> 2 H+ [periplasm] + Ubiquinol-8 [cytoplasm]
   Genes: G_MBC9903952__46__1 or G_MBC9903952__46__1

14. NADH dehydrogenase (ubiquinone-8 & 3 protons) (periplasm), EC 1.6.5.3
   4 H+ [cytoplasm] + Ubiquinone-8 [cytoplasm] + NADH [cytoplasm] -> 3 H+ [periplasm] + NAD+ [cytoplasm] + Ubiquinol-8 [cytoplasm]
   Genes: G_MBC9903812__46__1

15. NAD transhydrogenase, EC 1.6.1.3, 1.6.1.2, 1.6.1.1
   NAD+ + NADPH -> NADP+ + NADH  (cytoplasm)
   Genes: G_MBC9905438__46__1 and G_MBC9905437__46__1 and G_MBC9905436__46__1

16. Formate dehydrogenase (quinone-8) (periplasm)
   2 H+ [cytoplasm] + Formate [periplasm] + Ubiquinone-8 [cytoplasm] -> H+ [periplasm] + Ubiquinol-8 [cytoplasm] + CO2 [periplasm]
   Genes: G_MBC9905755__46__1 and (G_MBC9905754__46__1 or G_MBC9905754__46__1) and G_MBC9905753__46__1

17. Crotonobetaine-CoA Ligase
   Crotonobetaine + ATP + CoA -> ADP + Phosphate + Crotonobetainyl-CoA  (cytoplasm)
   Genes: G_MBC9902836__46__1

18. Carnityl-CoA dehydratse, EC 4.2.1.149
   L-Carnitinyl-CoA <-> H2O + Crotonobetainyl-CoA  (cytoplasm)
   Genes: G_MBC9905882__46__1

19. D-Carnitine-CoA Ligase
   ATP + D-Carnitine + CoA -> ADP + Phosphate + D-carnitinyl-CoA  (cytoplasm)
   Genes: G_MBC9902836__46__1

20. Carnitine-CoA racemase, EC 5.1.1
   L-Carnitinyl-CoA <-> D-carnitinyl-CoA  (cytoplasm)
   Genes: G_MBC9905882__46__1

21. Carnitine-CoA Ligase
   ATP + L-Carnitine + CoA -> ADP + Phosphate + L-Carnitinyl-CoA  (cytoplasm)
   Genes: G_MBC9902836__46__1

22. Glucose dehydrogenase (ubiquinone-8 as acceptor) (periplasm)
   H2O [periplasm] + D-Glucose [periplasm] + Ubiquinone-8 [cytoplasm] -> H+ [periplasm] + D-Gluconate [periplasm] + Ubiquinol-8 [cytoplasm]
   Genes: G_MBC9902615__46__1

23. D-lactate dehydrogenase
   Ubiquinone-8 + D-Lactate -> Ubiquinol-8 + Pyruvate  (cytoplasm)
   Genes: G_MBC9903131__46__1

24. Cytochrome oxidase bo3 (ubiquinol-8: 4 protons) (periplasm)
   4 H+ [cytoplasm] + 0.5 O2 [cytoplasm] + Ubiquinol-8 [cytoplasm] -> 4 H+ [periplasm] + H2O [cytoplasm] + Ubiquinone-8 [cytoplasm]
   Genes: (G_MBC9908655__46__1 or G_MBC9906631__46__1) and (G_MBC9908654__46__1 or G_MBC9908654__46__1 or G_MBC9906630__46__1) and (G_MBC9908656__46__1 or G_MBC9906632__46__1) and (G_MBC9906633__46__1 or G_MBC9908657__46__1)

25. Succinate dehydrogenase (irreversible)
   Ubiquinone-8 + Succinate -> Ubiquinol-8 + Fumarate  (cytoplasm)
   Genes: G_MBC9905311__46__1 and G_MBC9905310__46__1 and G_MBC9905313__46__1 and G_MBC9905312__46__1 and G_MBC9905309__46__1 and G_MBC9907659__46__1

26. Hydrogenase (Demethylmenaquinone-8: 2 protons) (periplasm), EC 1.18.99.1
   2 H+ [cytoplasm] + 2-Demethylmenaquinone 8 [cytoplasm] + Hydrogen [cytoplasm] -> 2 H+ [periplasm] + 2-Demethylmenaquinol 8 [cytoplasm]
   Genes: G_MBC9907091__46__1

27. Dimethyl sulfoxide reductase (Demethylmenaquinol 8)
   2-Demethylmenaquinol 8 + Dimethyl sulfoxide -> 2-Demethylmenaquinone 8 + H2O + Dimethyl sulfide  (cytoplasm)
   Genes: G_MBC9907091__46__1 and G_MBC9907090__46__1 and G_MBC9907089__46__1

28. Glycerol-3-phosphate dehydrogenase (demethylmenaquinone-8), EC 1.1.99.5
   Glycerol 3-phosphate + 2-Demethylmenaquinone 8 -> Dihydroxyacetone phosphate + 2-Demethylmenaquinol 8  (cytoplasm)
   Genes: G_MBC9905151__46__1

Subsystem: Oxidative Phosphorylation